Degradation of aromatic compounds - Amycolatopsis rhabdoformis
KEGG pathway arhd01220
Organism: Amycolatopsis rhabdoformis (Prokaryotes > Bacteria > Actinomycetota > Amycolatopsis)
The steps and any description are KEGG's general ones. This genome's genes are matched to them by orthology.
Only part of this genome's gene assignments is listed here.
Class: Pathway map

Microorganisms are known to be capable of degrading diverse chemical substances including man-made chemicals in the environment that are mostly aromatic compounds. This diagram illustrates combination patterns of reaction modules for biodegradation of aromatic compounds, consisting of three main types of ring dihydroxylation modules, followed by meta- or ortho-cleavage modules, together with an optional preprocessing module for converting methyl group to carboxyl group on the aromatic ring.

Toluene degradation, toluene => benzoate (module M00538, complete in this genome):
(1) Toluene => Benzyl alcohol. Benzyl alcohol + 2 Oxidized ferredoxin + H2O <=> Toluene + Oxygen + 2 Reduced ferredoxin + 2 H+ (R02550, EC 1.14.15.26, 1.14.13.-). Catalysed by toluene monooxygenase system ferredoxin subunit: VSH64_15620.
(2) Benzyl alcohol => Benzaldehyde. Benzyl alcohol + NAD+ <=> Benzaldehyde + NADH + H+ (R01763, EC 1.1.1.90). Catalysed by aryl-alcohol dehydrogenase: VSH64_07820, VSH64_18020, VSH64_25730.
(3) Benzaldehyde => Benzoate. Reaction R01419.

Catechol ortho-cleavage, catechol => 3-oxoadipate (module M00568, partly present):
(1) Catechol => cis,cis-Muconate. Catechol + Oxygen <=> cis,cis-Muconate (R00817, EC 1.13.11.1). Catalysed by catechol 1,2-dioxygenase: catA (VSH64_19145), catA (VSH64_31580).
(2) cis,cis-Muconate => (S)-5-Oxo-2,5-dihydrofuran-2-acetate. Reaction R06989.
(3) (S)-5-Oxo-2,5-dihydrofuran-2-acetate <=> 2-Oxo-2,3-dihydrofuran-5-acetate (R06990, EC 5.3.3.4). Catalysed by muconolactone D-isomerase: catC (VSH64_31575).
(4) 2-Oxo-2,3-dihydrofuran-5-acetate => 3-Oxoadipate. 2-Oxo-2,3-dihydrofuran-5-acetate + H2O <=> 3-Oxoadipate (R02991, EC 3.1.1.24). Catalysed by 3-oxoadipate enol-lactonase: VSH64_05640, VSH64_14640, VSH64_39060; 3-oxoadipate enol-lactonase / 4-carboxymuconolactone decarboxylase: pcaD (VSH64_09980).

Phthalate degradation, phthalate => protocatechuate (module M00623, partly present):
(1) Phthalate => cis-4,5-Dihydroxycyclohexa-1(6),2-diene-1,2-dicarboxylate. Phthalate + Oxygen + NADH + H+ <=> cis-4,5-Dihydroxycyclohexa-1(6),2-diene-1,2-dicarboxylate + NAD+ (R03630, EC 1.14.12.7). Catalysed by phthalate 4,5-dioxygenase: VSH64_09950, VSH64_16450.
(2) cis-4,5-Dihydroxycyclohexa-1(6),2-diene-1,2-dicarboxylate => 4,5-Dihydroxyphthalate. cis-4,5-Dihydroxycyclohexa-1(6),2-diene-1,2-dicarboxylate + NAD+ <=> 4,5-Dihydroxyphthalate + NADH + H+ (R05275, EC 1.3.1.64). Catalysed by phthalate 4,5-cis-dihydrodiol dehydrogenase: VSH64_08850.
(3) 4,5-Dihydroxyphthalate => 3,4-Dihydroxybenzoate. 4,5-Dihydroxyphthalate <=> 3,4-Dihydroxybenzoate + CO2 (R01635, EC 4.1.1.55). Catalysed by 4,5-dihydroxyphthalate decarboxylase: VSH64_16320, VSH64_16400.

Further reactions:
  Catechol => 2-Hydroxymuconate semialdehyde. Catechol + Oxygen <=> 2-Hydroxymuconate semialdehyde (R00816, EC 1.13.11.2). Catalysed by catechol 2,3-dioxygenase: VSH64_25890.
  gamma-Oxalocrotonate => 2-Hydroxy-2,4-pentadienoate. gamma-Oxalocrotonate <=> 2-Hydroxy-2,4-pentadienoate + CO2 (R02602, EC 4.1.1.77). Catalysed by 2-oxo-3-hexenedioate decarboxylase: VSH64_19090, VSH64_35370.
  2-Hydroxy-2,4-pentadienoate => 4-Hydroxy-2-oxopentanoate. 2-Hydroxy-2,4-pentadienoate + H2O <=> 4-Hydroxy-2-oxopentanoate (R02601, EC 4.2.1.80). Catalysed by 2-keto-4-pentenoate hydratase: VSH64_30320.
  4-Hydroxy-2-oxopentanoate => Pyruvate + Acetaldehyde. Acetaldehyde + Pyruvate <=> 4-Hydroxy-2-oxopentanoate (R00750, EC 4.1.3.39). Catalysed by 4-hydroxy 2-oxovalerate aldolase: dmpG (VSH64_13785), dmpG (VSH64_19085), dmpG (VSH64_22200), dmpG (VSH64_30310), dmpG (VSH64_31450).
  Acetaldehyde => Acetyl-CoA. Acetaldehyde + CoA + NAD+ <=> Acetyl-CoA + NADH + H+ (R00228, EC 1.2.1.10). Catalysed by acetaldehyde dehydrogenase: VSH64_22205, VSH64_31445.
  4-Methylcatechol => 2-Hydroxy-5-methyl-cis,cis-muconic semialdehyde. 4-Methylcatechol + Oxygen <=> 2-Hydroxy-5-methyl-cis,cis-muconic semialdehyde (R05295, EC 1.13.11.2). Catalysed by catechol 2,3-dioxygenase: VSH64_25890.
  2-Oxo-5-methyl-cis-muconate => 2-Hydroxy-cis-hex-2,4-dienoate. 2-Oxo-5-methyl-cis-muconate <=> 2-Hydroxy-cis-hex-2,4-dienoate + CO2 (R05374, EC 4.1.1.77). Catalysed by 2-oxo-3-hexenedioate decarboxylase: VSH64_19090, VSH64_35370.
  trans-Cinnamate => cis-3-(3-Carboxyethenyl)-3,5-cyclohexadiene-1,2-diol. trans-Cinnamate + Oxygen + NADH + H+ <=> cis-3-(3-Carboxyethenyl)-3,5-cyclohexadiene-1,2-diol + NAD+ (R06783, EC 1.14.12.19). Catalysed by 3-phenylpropionate/trans-cinnamate dioxygenase ferredoxin reductase component: VSH64_30510.
  4-Methylbenzyl alcohol => p-Tolualdehyde. 4-Methylbenzyl alcohol + NAD+ <=> p-Tolualdehyde + NADH + H+ (R05282, EC 1.1.1.90). Catalysed by aryl-alcohol dehydrogenase: VSH64_07820, VSH64_18020, VSH64_25730.
  2-Methylbenzyl alcohol => 2-Methylbenzaldehyde. 2-Methylbenzyl alcohol + NAD+ <=> 2-Methylbenzaldehyde + NADH + H+ (R05348, EC 1.1.1.90). Catalysed by aryl-alcohol dehydrogenase: VSH64_07820, VSH64_18020, VSH64_25730.
  3-Methylbenzyl alcohol => 3-Methylbenzaldehyde. 3-Methylbenzyl alcohol + NAD+ <=> 3-Methylbenzaldehyde + NADH + H+ (R05347, EC 1.1.1.90). Catalysed by aryl-alcohol dehydrogenase: VSH64_07820, VSH64_18020, VSH64_25730.
  4-Methylcatechol => 3-Methyl-cis,cis-hexadienedioate. 4-Methylcatechol + Oxygen <=> 3-Methyl-cis,cis-hexadienedioate (R05299, EC 1.13.11.1). Catalysed by catechol 1,2-dioxygenase: catA.
  3,4-Dihydroxybenzoate => 3-Carboxy-cis,cis-muconate. 3,4-Dihydroxybenzoate + Oxygen <=> 3-Carboxy-cis,cis-muconate (R01631, EC 1.13.11.3). Catalysed by protocatechuate 3,4-dioxygenase, alpha subunit: pcaG (VSH64_47235); protocatechuate 3,4-dioxygenase, beta subunit: pcaH (VSH64_47230).
  2-Carboxy-2,5-dihydro-5-oxofuran-2-acetate => 2-Oxo-2,3-dihydrofuran-5-acetate. 2-Carboxy-2,5-dihydro-5-oxofuran-2-acetate <=> 2-Oxo-2,3-dihydrofuran-5-acetate + CO2 (R03470, EC 4.1.1.44). Catalysed by 4-carboxymuconolactone decarboxylase: VSH64_07460, VSH64_44200; 3-oxoadipate enol-lactonase / 4-carboxymuconolactone decarboxylase: pcaD.
  2,3-Dihydroxytoluene => 2-Hydroxy-6-keto-2,4-heptadienoate. 2,3-Dihydroxytoluene + Oxygen <=> 2-Hydroxy-6-keto-2,4-heptadienoate (R04089, EC 1.13.11.2). Catalysed by catechol 2,3-dioxygenase: VSH64_25890.
  Toluene => 3-Cresol. Toluene + Oxygen + NADPH + H+ <=> 3-Cresol + NADP+ + H2O (R03562, EC 1.14.13.-). Catalysed by toluene monooxygenase system ferredoxin subunit: VSH64_15620.
  Toluene => 4-Cresol. Toluene + NADH + H+ + Oxygen <=> 4-Cresol + NAD+ + H2O (R05666, EC 1.14.13.236). Catalysed by toluene monooxygenase system ferredoxin subunit: VSH64_15620.
  Phenol => 4-Hydroxybenzoate. 4-Hydroxybenzoate <=> Phenol + CO2 (R01238, EC 4.1.1.61). Catalysed by flavin prenyltransferase: VSH64_14650; vanillate/4-hydroxybenzoate decarboxylase subunit D: VSH64_05125.
  3-Hydroxy-5,9,17-trioxo-4,5:9,10-disecoandrosta-1(10),2-dien-4-oate => 3-[(3aS,4S,7aS)-7a-Methyl-1,5-dioxo-octahydro-1H-inden-4-yl]propanoate. 3-Hydroxy-5,9,17-trioxo-4,5:9,10-disecoandrosta-1(10),2-dien-4-oate + H2O <=> 3-[(3aS,4S,7aS)-7a-Methyl-1,5-dioxo-octahydro-1H-inden-4-yl]propanoate + (2Z,4Z)-2-Hydroxyhexa-2,4-dienoate (R09883, EC 3.7.1.17). Catalysed by 4,5:9,10-diseco-3-hydroxy-5,9,17-trioxoandrosta-1(10),2-diene-4-oate hydrolase: VSH64_01785.
  3-Vinylcatechol => 2-Hydroxy-6-oxoocta-2,4,7-trienoate. 3-Vinylcatechol + Oxygen <=> 2-Hydroxy-6-oxoocta-2,4,7-trienoate (R05404, EC 1.13.11.2). Catalysed by catechol 2,3-dioxygenase: VSH64_25890.
  Dibenzofuran => 2,2',3-Trihydroxybiphenyl. Dibenzofuran + Oxygen + NADH + H+ <=> 2,2',3-Trihydroxybiphenyl + NAD+ (R05434, EC 1.14.12.-). Catalysed by dibenzofuran dioxygenase subunit alpha: VSH64_25920.
  Dibenzo-p-dioxin => 2,2',3-Trihydroxydiphenylether. Dibenzo-p-dioxin + Oxygen + NADH + H+ <=> 2,2',3-Trihydroxydiphenylether + NAD+ (R05439, EC 1.14.12.-). Catalysed by dibenzofuran dioxygenase subunit alpha: VSH64_25920.
  2-Chloromaleylacetate => 2-Maleylacetate. 2-Chloromaleylacetate + NADH <=> 2-Maleylacetate + NAD+ + Cl- (R05355, EC 1.3.1.32). Catalysed by maleylacetate reductase: VSH64_45320, VSH64_45325, VSH64_45500.
  Phenanthrene => (+)-cis-3,4-Dihydrophenanthrene-3,4-diol. Phenanthrene + NADH + H+ + Oxygen <=> (+)-cis-3,4-Dihydrophenanthrene-3,4-diol + NAD+ (R05843, EC 1.13.11.-). Catalysed by PAH dioxygenase large subunit: VSH64_15745; PAH dioxygenase small subunit: VSH64_07410.
  Phenanthrene-3,4-diol => 2-Hydroxy-2H-benzo[h]chromene-2-carboxylate. Phenanthrene-3,4-diol + Oxygen <=> 2-Hydroxy-2H-benzo[h]chromene-2-carboxylate (R05650, EC 1.13.11.-). Catalysed by extradiol dioxygenase: VSH64_09280.
  Phenylpropanoate => cis-3-(Carboxy-ethyl)-3,5-cyclo-hexadiene-1,2-diol. Phenylpropanoate + Oxygen + NADH + H+ <=> cis-3-(Carboxy-ethyl)-3,5-cyclo-hexadiene-1,2-diol + NAD+ (R06782, EC 1.14.12.19). Catalysed by 3-phenylpropionate/trans-cinnamate dioxygenase ferredoxin reductase component: VSH64_30510.
  2-Bromomaleylacetate => 2-Maleylacetate. 2-Bromomaleylacetate + NADH + H+ <=> 2-Maleylacetate + NAD+ + Bromide (R07781, EC 1.3.1.32). Catalysed by maleylacetate reductase: VSH64_45320, VSH64_45325, VSH64_45500.

Modules complete in this genome:
  Toluene degradation, toluene => benzoate (M00538)
